Xenobiotics metabolism in Streptococcus agalactiae FSL F2 343
Subsystem of AGORA2 Streptococcus agalactiae FSL F2 343, a genome-scale metabolic model of Streptococcus agalactiae FSL F2 343, version 2.01. It holds 27 reactions and 21 genes.

reaction | equation | compartment | EC | gene rule | PMID
APOR: alcophosphamide:NAD+ oxidoreductase | Aldophosphamide + H+ + NADH <-> Alcophosphamide + NAD+ | cytosol | - | SAG0042_RS116505 or SAG0042_RS116510 or QOR44_RS07990 [WP_001200719.1] | -
CBZALDDH: 2-carboxybenzaldehyde dehydrogenase | H2O + NAD+ + o-Formylbenzoic acid <-> 2 H+ + NADH + Phthalate | cytosol | - | SAG0042_RS112875 or WP_000542446.1 | -
CHNZALDL: Cyanohydrin benzaldehyde-lyase | Cyanohydrin <-> hydrogen cyanide + Ketone | cytosol | - | WP_000934329.1 | -
CLPOR: cis-3-Chloro-2-propene-1-ol:NAD+ oxidoreductase | cis-3-Chloro-2-propene-1-ol + NAD+ <-> cis-3-Chloroallyl aldehyde + H+ + NADH | cytosol | - | QOR44_RS07990 [WP_001200719.1] or SAG0042_RS116510 or SAG0042_RS116505 | -
CMZNH: Cyromazine hydrolase | Cyclopropylmelamine + H2O + H+ <-> N-Cyclopropylammeline + Ammonium | cytosol | - | SAG0042_RS113455 | -
CPAMLNH: N-Cyclopropylammeline Hydrolase | N-Cyclopropylammeline + H2O + H+ <-> N-Cyclopropylammelide + Ammonium | cytosol | - | SAG0042_RS113455 | -
CPALDH: N-Cyclopropylammelide Hydrolase | N-Cyclopropylammelide + H2O + H+ <-> Cyanuric acid + Cyclopropylamine | cytosol | - | SAG0042_RS113455 | -
DCMTHCL: Dichloromethane chloride-lyase (chloride-hydrolysing) | Dichloromethane + H2O <-> 2 Hydrochloric Acid + formaldehyde | cytosol | - | SAG0042_RS116205 or WP_000149079.1 | -
FALDOR: formaldehyde:NAD+ oxidoreductase (mycothiol-formylating) | formaldehyde + Mycothiol + NAD+ <-> H+ + NADH + S-Formylmycothiol | cytosol | - | SAG0042_RS112875 or WP_000542446.1 | -
DOFCAH: 5-deoxy-5-fluorocytidine aminohydrolase | 5-Deoxy-5-fluorocytidine + H2O + H+ <-> 5-Deoxy-5-fluorouridine + Ammonium | cytosol | - | SAG0042_RS117620 | -
FASPH: N-Formimino-L-aspartate hydroxylase | N-Formimino-L-aspartate <-> H2O + Imidazolone acetate | cytosol | - | SAG0042_RS113900 | -
FUMNPRT: 5-fluorouridine monophosphate:diphosphate phospho-alpha-D-ribosyl-transferase | 5-Fluorouracil + H+ + 5-Phospho-alpha-D-ribose 1-diphosphate <-> 5-Fluorouridine monophosphate + Diphosphate | cytosol | - | WP_000220683.1 or SAG0042_RS116365 | -
HCHAH: 2-Hydroxy-cyclohexan-1-one amidohydrolase | epsilon-Caprolactam + H2O <-> 6-Aminohexanoate | cytosol | - | SAG0042_RS113900 | -
HMR_7038: Trichloroethanol:NAD+ Oxidoreductase | Chloral Hydrate + H+ + NADH -> Trichloroethanol + H2O + NAD+ | cytosol | 1.1.1.1 | QOR44_RS07990 [WP_001200719.1] or SAG0042_RS116510 or SAG0042_RS116505 | -
HMSALDOR: 4-Hydroxymethylsalicylaldehyde: NAD+ Oxidoreductase | 2-Hydroxy-4-hydroxymethyl-benzaldehyde + H2O + NAD+ <-> 4-Hydroxymethylsalicylate + 2 H+ + NADH | cytosol | - | SAG0042_RS112875 or WP_000542446.1 | -
HNALDOR: 1-Hydroxy-2-naphthaldehyde: NAD+ Oxidoreductase | 1-Hydroxy-2-naphthaldehyde + H2O + NAD+ <-> 1-Hydroxy-2-naphthoate + 2 H+ + NADH | cytosol | - | SAG0042_RS112875 or WP_000542446.1 | -
HPTHOOR: 4-hydroxy-5-phenyltetrahydro-1,3-oxazin-2-one:NAD+ oxidoreductase | 4-Hydroxy-5-phenyltetrahydro-1,3-oxazin-2-one + NAD+ <-> 5-Phenyl-1,3-oxazinane-2,4-dione + H+ + NADH | cytosol | - | QOR44_RS07990 [WP_001200719.1] or SAG0042_RS116505 or SAG0042_RS116510 | -
MDOCPPT: ATP:5-methyldeoxycytidine-5-phosphate phosphotransferase | ATP + Deoxy-5-methylcytidylate <-> 5-Methyldeoxycytidine diphosphate + ADP | cytosol | - | WP_000433490.1 | -
MSALDOR: 3-Methylsalicylaldehyde: NAD+ Oxidoreductase | H2O + 2-Hydroxy-3-methylbenzaldehyde + NAD+ <-> 3-Methylsalicylate + 2 H+ + NADH | cytosol | - | WP_000542446.1 or SAG0042_RS112875 | -
NPTHALDOR: 1-Naphthaldehyde: NAD+ Oxidoreductase | 1-Naphthaldehyde + H2O + NAD+ <-> alpha-Naphthoic acid + 2 H+ + NADH | cytosol | - | WP_000542446.1 or SAG0042_RS112875 | -
NPTHLTOR: 2-Naphthaldehyde: NAD+ Oxidoreductase | 2-Naphthaldehyde + H2O + NAD+ <-> beta-Naphthoic acid + 2 H+ + NADH | cytosol | - | WP_000542446.1 or SAG0042_RS112875 | -
PPDMCOR: 2-phenyl-1,3-propanediol monocarbamate:NAD+ oxidoreductase | 2-Phenyl-1,3-propanediol monocarbamate + NAD+ <-> 3-Carbamoyl-2-phenylpropionaldehyde + H+ + NADH | cytosol | - | QOR44_RS07990 [WP_001200719.1] or SAG0042_RS116505 or SAG0042_RS116510 | -
SMCNPT: ATP:streptomycin 6-phosphotransferase | ATP + Streptomycin <-> ADP + Streptomycin 6-phosphate | cytosol | - | SAG0042_RS118300 or QOR44_RS08895 [WP_000909522.1] | -
TALLH: Triacetolactone lactonohydrolase | H2O + Triacetate lactone <-> Triacetate | cytosol | - | SAG0042_RS116440 | -
TCLPOR: trans-3-Chloro-2-propene-1-ol:NAD+ oxidoreductase | NAD+ + trans-3-Chloro-2-propene-1-ol <-> H+ + NADH + trans-3-Chloroallyl aldehyde | cytosol | - | QOR44_RS07990 [WP_001200719.1] or SAG0042_RS116505 or SAG0042_RS116510 | -
TIMNPOR: 6-thioinosine 5-monophosphate:NAD+ oxidoreductase | 6-Thioinosine 5-monophosphate + H2O + NAD+ <-> 6-Thioxanthine 5-monophosphate + H+ + NADH | cytosol | - | guaB [WP_000073440.1] | -
VMCNPT: ATP:viomycin O-phosphotransferase | ATP + Viomycin <-> ADP + H+ + O-Phosphoviomycin | cytosol | - | WP_000833762.1 or WP_000744288.1 or SAG0042_RS114375 | -

Genes: SAG0042_RS116505, SAG0042_RS116510, QOR44_RS07990, SAG0042_RS112875, WP_000542446.1, WP_000934329.1, SAG0042_RS113455, SAG0042_RS116205, WP_000149079.1, SAG0042_RS117620, SAG0042_RS113900, WP_000220683.1, SAG0042_RS116365, WP_000433490.1, SAG0042_RS118300, QOR44_RS08895, SAG0042_RS116440, guaB, WP_000833762.1, WP_000744288.1, SAG0042_RS114375